Phenylalanine metabolism in Metamycoplasma hominis
Subsystem of 2098.12 (emmamglass/ProbioticsAndWomensHealth), a genome-scale metabolic model of Metamycoplasma hominis. It holds 4 reactions and 5 genes.
The model file names no subsystems; reactions are grouped by the subsystem or pathway that their identifiers have in BiGG, VMH, KEGG or MetaCyc, so a group may be only a fragment of its pathway.
The model names genes by KEGG entries, such as mdv:C5Q96_00430. These are probably homologs, not this organism's own genes.

- Phenylpyruvate + L-Glutamate ⇌ L-Phenylalanine + 2-Oxoglutarate in the cytosol. Phenylalanine Transaminase (EC 2.6.1.1, 2.6.1.5, 2.6.1.57), encoded by mdv:C5Q96_00430.
- 2-Phenylacetamide + H2O + H+ ⇌ NH3 + PACT in the cytosol. 2-phenylacetamide amidohydrolase (EC 3.5.1.4), encoded by lagg:B0E33_10030 or vei:Veis_0353.
- CoA + PACT + ATP → Phenylacetyl-CoA + PPi + AMP + 2 H+ in the cytosol. Phenylacetate-Coa Ligase (EC 6.2.1.30), encoded by dwd:DSCW_47150.
- (3S)-3-Hydroxyadipyl-CoA ⇌ 5-Carboxy-2-pentenoyl-CoA + H2O in the cytosol. 2,3-Dehydroadipyl-Coa Hydratase (EC 4.2.1.17), encoded by dex:HWD60_13890.

Genes: mdv:C5Q96_00430, dwd:DSCW_47150, lagg:B0E33_10030, vei:Veis_0353, dex:HWD60_13890